SRR9274967.asm1 (Gibbons-Lab/2021_microbiome_course_data): Sterol Biosynthesis
Organism: an organism or community that the file does not name
4 reactions and 1 gene.
The model file names no subsystems; reactions are grouped by the subsystem or pathway that their identifiers have in BiGG, VMH, KEGG or MetaCyc, so a group may be only a fragment of its pathway.

1. Hydroxymethylglutaryl CoA reductase, EC 1.1.1.34
   CoA + R Mevalonate + 2 NADP+ <=> 2 H+ + Hydroxymethylglutaryl CoA + 2 NADPH  (cytosol)

2. Mevalonate kinase  atp, EC 2.7.1.36
   ATP + R Mevalonate => R 5 Phosphomevalonate + ADP + H+  (cytosol)
   Genes: k141_30_41

3. Phosphomevalonate kinase, EC 2.7.4.2
   R 5 Phosphomevalonate + ATP => R 5 Diphosphomevalonate + ADP  (cytosol)

4. Diphosphomevalonate decarboxylase, EC 4.1.1.33
   R 5 Diphosphomevalonate + ATP => ADP + CO2 + Isopentenyl diphosphate + Phosphate  (cytosol)